MegaModel for ASV00120 from 4 GCFs (ModelSEED/ProjectNotebooks): Porphyrin and chlorophyll metabolism
Organism: an organism or community that the file does not name
4 reactions and 4 genes.
The model file names no subsystems; reactions are grouped by the subsystem or pathway that their identifiers have in BiGG, VMH, KEGG or MetaCyc, so a group may be only a fragment of its pathway.

1. cob(I)yrinic acid a,c-diamide adenosyltransferase, EC 2.5.1.17
   Cob(I)yrinate a,c diamide + ATP + proton -> Adenosyl cobyrinate diamide + triphosphate(5-)  (cytosol)
   Genes: HMPREF1025_RS01875

2. precorrin-3B C17-methyltransferase, EC 2.1.1.131
   Precorrin 3B + S-Adenosyl-L-methionine -> S-Adenosyl-L-homocysteine + 3 proton + Precorrin 4  (cytosol)
   Genes: HMPREF1025_RS01825

3. precorrin-4 C11-methyltransferase, EC 2.1.1.133
   Precorrin 4 + S-Adenosyl-L-methionine -> Precorrin 5 + S-Adenosyl-L-homocysteine + proton  (cytosol)
   Genes: HMPREF1025_RS01830

4. precorrin-2 C20-methyltransferase, EC 2.1.1.130
   dihydrosirohydrochlorin + S-Adenosyl-L-methionine -> Precorrin 3 A + S-Adenosyl-L-homocysteine + proton  (cytosol)
   Genes: HMPREF1025_RS01835

Genes: HMPREF1025_RS01875, HMPREF1025_RS01830, HMPREF1025_RS01825, HMPREF1025_RS01835